One subsystem of 378_genome (pavan-kumar-s/community_modelling), a genome-scale metabolic model of an organism or community that the file does not name: 3 reactions and 1 gene.

1. 3-oxoadipate:NAD+ oxidoreductase, EC 1.3.1.32
   H+ + NADH + Maleylacetate → NAD + 3-Oxoadipate  (cytosol)
   Genes: NODE_1_2214912_2216345
   KEGG R02988; MetaNetX MNXR107871

2. 3-oxoadipate:NADP+ oxidoreductase, EC 1.3.1.32
   H+ + NADPH + Maleylacetate → NADP + 3-Oxoadipate  (cytosol)
   Genes: NODE_1_2214912_2216345
   KEGG R02989; MetaNetX MNXR107872

3. maleylacetate reductase, EC 1.3.1.32
   H+ + NADH + 5-Methylmaleylacetate → NAD + 2-Methyl-3-oxoadipate  (cytosol)
   Genes: NODE_1_2214912_2216345

Subsystem: pentachlorophenol degradation